Glycerophospholipid metabolism - Ruminococcus sp. FMB-CY1
KEGG pathway ruc00564
Organism: Ruminococcus sp. FMB-CY1 (Prokaryotes > Bacteria > Clostridia > Ruminococcus)
The steps and any description are KEGG's general ones. This genome's genes are matched to them by orthology.
Only part of this genome's gene assignments is listed here.
Class: Metabolism > Lipid metabolism

## Reactions
sn-Glycerol 3-phosphate => 1-Acyl-sn-glycerol 3-phosphate. Acyl phosphate + sn-Glycerol 3-phosphate <=> 1-Acyl-sn-glycerol 3-phosphate + Orthophosphate (R12241, EC 2.3.1.275). Catalysed by acyl phosphate:glycerol-3-phosphate acyltransferase: plsY (LCN94_08530).
CDP-diacylglycerol => Phosphatidylglycerophosphate. CDP-diacylglycerol + sn-Glycerol 3-phosphate <=> CMP + Phosphatidylglycerophosphate (R01801, EC 2.7.8.5). Catalysed by CDP-diacylglycerol---glycerol-3-phosphate 3-phosphatidyltransferase: pgsA (LCN94_10230).
CDP-diacylglycerol + Phosphatidylglycerol => Cardiolipin. Phosphatidylglycerol + CDP-diacylglycerol <=> Cardiolipin + CMP (R02030, EC 2.7.8.41). Catalysed by cardiolipin synthase (CMP-forming): LCN94_03745.
